# Lysine degradation - Xanthomonas sp. CPBF 426
KEGG pathway xaz00310
Organism: Xanthomonas sp. CPBF 426 (Prokaryotes > Bacteria > other Gammaproteobacteria > Xanthomonas)
Genes are placed on KEGG's reference pathway by orthology. The organism may not use every step.
Only part of this genome's gene assignments is listed here.
Class: Metabolism > Amino acid metabolism

Reactions
  Crotonoyl-CoA => (S)-3-Hydroxybutanoyl-CoA. (S)-3-Hydroxybutanoyl-CoA <=> Crotonoyl-CoA + H2O (R03026, EC 4.2.1.17). Catalysed by 3-hydroxyacyl-CoA dehydrogenase / enoyl-CoA hydratase / 3-hydroxybutyryl-CoA epimerase: XSP_001352.
  (S)-3-Hydroxybutanoyl-CoA <=> Acetoacetyl-CoA. (S)-3-Hydroxybutanoyl-CoA + NAD+ <=> Acetoacetyl-CoA + NADH + H+ (R01975, EC 1.1.1.35). Catalysed by 3-hydroxyacyl-CoA dehydrogenase / enoyl-CoA hydratase / 3-hydroxybutyryl-CoA epimerase: XSP_001352.
  Acetoacetyl-CoA => Acetyl-CoA. 2 Acetyl-CoA <=> CoA + Acetoacetyl-CoA (R00238, EC 2.3.1.9). Catalysed by acetyl-CoA C-acetyltransferase: XSP_000220.
  2-Oxoadipate => (R)-2-Hydroxyglutarate. 2-Oxoadipate + Oxygen <=> (R)-2-Hydroxyglutarate + CO2 (R13011, EC 1.13.11.93). Catalysed by 2-oxoadipate dioxygenase/decarboxylase: XSP_003692.
  [Dihydrolipoyllysine-residue succinyltransferase] S-glutaryldihydrolipoyllysine => Glutaryl-CoA. Glutaryl-CoA + Enzyme N6-(dihydrolipoyl)lysine <=> CoA + [Dihydrolipoyllysine-residue succinyltransferase] S-glutaryldihydrolipoyllysine (R02571, EC 2.3.1.61). Catalysed by 2-oxoglutarate dehydrogenase E2 component (dihydrolipoamide succinyltransferase): sucB (XSP_001574).
  Enzyme N6-(dihydrolipoyl)lysine => Enzyme N6-(lipoyl)lysine. Enzyme N6-(dihydrolipoyl)lysine + NAD+ <=> Enzyme N6-(lipoyl)lysine + NADH + H+ (R07618, EC 1.8.1.4). Catalysed by dihydrolipoyl dehydrogenase: lpdA (XSP_001573), lpdA (XSP_003395).
